Valine, leucine and isoleucine degradation in an organism or community that the file does not name
Subsystem of SRR9206407.asm1 (Gibbons-Lab/2021_microbiome_course_data), a genome-scale metabolic model of an organism or community that the file does not name. It holds 9 reactions and 9 genes.
The model file names no subsystems; reactions are grouped by the subsystem or pathway that their identifiers have in BiGG, VMH, KEGG or MetaCyc, so a group may be only a fragment of its pathway.

1. 2 Methylprop 2 enoyl CoA  2 Methylbut 2 enoyl CoA (ECOAH9ir), EC 4.2.1.17
   Trans-2-Methylbut-2-enoyl-CoA + H2O -> (S)-3-Hydroxy-2-methylbutyryl-CoA  (cytosol)
   Genes: k141_19_9

2. 3 hydroxyacyl CoA dehydrogenase  2 Methylacetoacetyl CoA (HACD9), EC 1.1.1.178, 1.1.1.35
   (S)-3-Hydroxy-2-methylbutyryl-CoA + NAD+ <-> 2-Methyl-3-acetoacetyl-CoA + H+ + NADH  (cytosol)
   Genes: k141_49_12 or k141_53_3

3. 2-Methylacetyl-CoA thiolase (MACCOAT), EC 2.3.1.16, 2.3.1.9
   2-Methyl-3-acetoacetyl-CoA + CoA -> Acetyl-CoA + Propanoyl-CoA  (cytosol)

4. Methylcrotonoyl-CoA carboxylase (MCCC), EC 6.4.1.4
   3-Methylbut-2-enoyl-CoA + ATP + Bicarbonate -> 3-Methylglutaconyl-CoA + ADP + H+ + Phosphate  (cytosol)
   Genes: (k141_66_177 and k141_66_179) or (k141_66_177 and k141_67_17)

5. Methylglutaconyl-CoA hydratase (MGCH), EC 4.2.1.18
   3-Methylglutaconyl-CoA + H2O <-> Hydroxymethylglutaryl CoA  (cytosol)

6. 2-oxoisovalerate dehydrogenase (acylating; 4-methyl-2-oxopentaoate) (OIVD1r), EC 1.2.1.25
   4-Methyl-2-oxopentanoate + CoA + NAD+ <-> CO2 + Isovaleryl-CoA + NADH  (cytosol)
   Genes: k141_14_56 or k141_24_35 or k141_38_26

7. 2-oxoisovalerate dehydrogenase (acylating; 3-methyl-2-oxobutanoate) (OIVD2), EC 1.2.1.25
   3-Methyl-2-oxobutanoate + CoA + NAD+ -> CO2 + Isobutyryl-CoA + NADH  (cytosol)
   Genes: k141_14_56 or k141_24_35 or k141_38_26

8. R02661 (FADE233)
   FAD + Isobutyryl-CoA <-> 2-Methylprop-2-enoyl-CoA + FADH2  (cytosol)

9. 2-oxoisovalerate dehydrogenase (acylating; 3-methyl-2-oxopentanoate) (OIVD3), EC 1.2.1.25
   (S)-3-Methyl-2-oxopentanoate + CoA + NAD+ -> 2-Methylbutanoyl-CoA + CO2 + NADH  (cytosol)
   Genes: k141_14_56 or k141_24_35 or k141_38_26

Genes: k141_19_9, k141_49_12, k141_53_3, k141_66_177, k141_66_179, k141_67_17, k141_14_56, k141_24_35, k141_38_26